A KEGG organism pathway
Organism: Dorea formicigenerans (Prokaryotes > Bacteria > Clostridia > Dorea) (part 1 of 2)
Genes are placed on KEGG's reference pathway by orthology. The organism may not use every step.

[Reaction sequence 1]
1) Pyruvate <=> (S)-2-Acetolactate. (S)-2-Acetolactate + CO2 <=> 2 Pyruvate (R00226, EC 2.2.1.6). Catalysed by acetolactate synthase I/II/III large subunit: ilvB (NQ560_06370), ilvB (NQ560_08895); acetolactate synthase I/III small subunit: ilvN (NQ560_06375), ilvN (NQ560_08730).
2) (S)-2-Acetolactate <=> 3-Hydroxy-3-methyl-2-oxobutanoic acid (R05071, EC 1.1.1.86). Catalysed by ketol-acid reductoisomerase: ilvC (NQ560_08725).
3) 3-Hydroxy-3-methyl-2-oxobutanoic acid <=> (R)-2,3-Dihydroxy-3-methylbutanoate. (R)-2,3-Dihydroxy-3-methylbutanoate + NADP+ <=> 3-Hydroxy-3-methyl-2-oxobutanoic acid + NADPH + H+ (R04440, EC 1.1.1.86). Catalysed by ketol-acid reductoisomerase: ilvC.
* Alternative to steps 2-3: (S)-2-Acetolactate => (R)-2,3-Dihydroxy-3-methylbutanoate. (R)-2,3-Dihydroxy-3-methylbutanoate + NADP+ <=> (S)-2-Acetolactate + NADPH + H+ (R04439, EC 1.1.1.86). Catalysed by ketol-acid reductoisomerase: ilvC.
4) (R)-2,3-Dihydroxy-3-methylbutanoate <=> 3-Methyl-2-oxobutanoic acid. (R)-2,3-Dihydroxy-3-methylbutanoate <=> 3-Methyl-2-oxobutanoic acid + H2O (R04441, EC 4.2.1.9). Catalysed by dihydroxy-acid dehydratase: ilvD (NQ560_08900).
5) 3-Methyl-2-oxobutanoic acid <=> L-Valine. L-Valine + 2-Oxoglutarate <=> 3-Methyl-2-oxobutanoic acid + L-Glutamate (R01214, EC 2.6.1.42). Catalysed by branched-chain amino acid aminotransferase: NQ560_06380.
6) New starting compound: 2-Oxobutanoate <=> (S)-2-Aceto-2-hydroxybutanoate. Pyruvate + 2-Oxobutanoate <=> (S)-2-Aceto-2-hydroxybutanoate + CO2 (R08648, EC 2.2.1.6). Catalysed by acetolactate synthase I/II/III large subunit: ilvB; acetolactate synthase I/III small subunit: ilvN.
7) (S)-2-Aceto-2-hydroxybutanoate <=> (R)-3-Hydroxy-3-methyl-2-oxopentanoate (R05069, EC 1.1.1.86). Catalysed by ketol-acid reductoisomerase: ilvC.
8) (R)-3-Hydroxy-3-methyl-2-oxopentanoate <=> (R)-2,3-Dihydroxy-3-methylpentanoate. (R)-2,3-Dihydroxy-3-methylpentanoate + NADP+ <=> (R)-3-Hydroxy-3-methyl-2-oxopentanoate + NADPH + H+ (R05068, EC 1.1.1.86). Catalysed by ketol-acid reductoisomerase: ilvC.
9) (R)-2,3-Dihydroxy-3-methylpentanoate <=> (S)-3-Methyl-2-oxopentanoic acid. (R)-2,3-Dihydroxy-3-methylpentanoate <=> (S)-3-Methyl-2-oxopentanoic acid + H2O (R05070, EC 4.2.1.9). Catalysed by dihydroxy-acid dehydratase: ilvD.
10) (S)-3-Methyl-2-oxopentanoic acid <=> L-Isoleucine. L-Isoleucine + 2-Oxoglutarate <=> (S)-3-Methyl-2-oxopentanoic acid + L-Glutamate (R02199, EC 2.6.1.42). Catalysed by branched-chain amino acid aminotransferase: NQ560_06380.

[Reaction sequence 2]
1) L-Aspartate <=> 4-Phospho-L-aspartate. ATP + L-Aspartate <=> ADP + 4-Phospho-L-aspartate (R00480, EC 2.7.2.4). Catalysed by aspartate kinase: NQ560_07520, NQ560_09335.
2) 4-Phospho-L-aspartate <=> L-Aspartate 4-semialdehyde. L-Aspartate 4-semialdehyde + Orthophosphate + NADP+ <=> 4-Phospho-L-aspartate + NADPH + H+ (R02291, EC 1.2.1.11). Catalysed by aspartate-semialdehyde dehydrogenase: asd (NQ560_07135).
3) L-Aspartate 4-semialdehyde <=> (2S,4S)-4-Hydroxy-2,3,4,5-tetrahydrodipicolinate. L-Aspartate 4-semialdehyde + Pyruvate <=> (2S,4S)-4-Hydroxy-2,3,4,5-tetrahydrodipicolinate + H2O (R10147, EC 4.3.3.7). Catalysed by 4-hydroxy-tetrahydrodipicolinate synthase: dapA (NQ560_09375).
4) (2S,4S)-4-Hydroxy-2,3,4,5-tetrahydrodipicolinate <=> 2,3,4,5-Tetrahydrodipicolinate. 2,3,4,5-Tetrahydrodipicolinate + NAD+ + H2O <=> (2S,4S)-4-Hydroxy-2,3,4,5-tetrahydrodipicolinate + NADH + H+ (R04198, EC 1.17.1.8). Catalysed by 4-hydroxy-tetrahydrodipicolinate reductase: dapB (NQ560_09370). Alternatively: 2,3,4,5-Tetrahydrodipicolinate + NADP+ + H2O <=> (2S,4S)-4-Hydroxy-2,3,4,5-tetrahydrodipicolinate + NADPH + H+ (R04199, EC 1.17.1.8). Catalysed by 4-hydroxy-tetrahydrodipicolinate reductase: dapB.
5) 2,3,4,5-Tetrahydrodipicolinate <=> LL-2,6-Diaminoheptanedioate. LL-2,6-Diaminoheptanedioate + 2-Oxoglutarate <=> 2,3,4,5-Tetrahydrodipicolinate + L-Glutamate + H2O (R07613, EC 2.6.1.83). Catalysed by LL-diaminopimelate aminotransferase: NQ560_04135.
6) LL-2,6-Diaminoheptanedioate <=> meso-2,6-Diaminoheptanedioate (R02735, EC 5.1.1.7). Catalysed by diaminopimelate epimerase: dapF (NQ560_04130), dapF (NQ560_11510).
7) meso-2,6-Diaminoheptanedioate <=> L-Lysine. meso-2,6-Diaminoheptanedioate <=> L-Lysine + CO2 (R00451, EC 4.1.1.20). Catalysed by diaminopimelate decarboxylase: NQ560_08160.

[Reaction sequence 3]
1) L-Aspartate <=> 4-Phospho-L-aspartate. Reaction R00480 (NQ560_07520, NQ560_09335), as in step 1 of reaction sequence 2.
2) 4-Phospho-L-aspartate <=> L-Aspartate 4-semialdehyde. Reaction R02291 (asd), as in step 2 of reaction sequence 2.
3) L-Aspartate 4-semialdehyde <=> L-Homoserine. L-Homoserine + NAD+ <=> L-Aspartate 4-semialdehyde + NADH + H+ (R01773, EC 1.1.1.3). Catalysed by homoserine dehydrogenase: NQ560_06325, NQ560_09340. Alternatively: L-Homoserine + NADP+ <=> L-Aspartate 4-semialdehyde + NADPH + H+ (R01775, EC 1.1.1.3). Catalysed by homoserine dehydrogenase: NQ560_06325, NQ560_09340.
4) L-Homoserine <=> O-Phospho-L-homoserine. ATP + L-Homoserine <=> ADP + O-Phospho-L-homoserine (R01771, EC 2.7.1.39). Catalysed by phosphoserine / homoserine phosphotransferase: thrH (NQ560_12250).
5) O-Phospho-L-homoserine <=> L-Threonine. O-Phospho-L-homoserine + H2O <=> L-Threonine + Orthophosphate (R01466, EC 4.2.3.1). Catalysed by threonine synthase: thrC (NQ560_10720).

[Reaction sequence 4]
1) 3-Methyl-2-oxobutanoic acid + Acetyl-CoA <=> alpha-Isopropylmalate. alpha-Isopropylmalate + CoA <=> Acetyl-CoA + 3-Methyl-2-oxobutanoic acid + H2O (R01213, EC 2.3.3.13). Catalysed by 2-isopropylmalate synthase: NQ560_07205.
2) alpha-Isopropylmalate <=> (2R,3S)-3-Isopropylmalate. alpha-Isopropylmalate <=> 2-Isopropylmaleate + H2O (R03968, EC 4.2.1.33). Catalysed by 3-isopropylmalate/(R)-2-methylmalate dehydratase large subunit: leuC (NQ560_10730); 3-isopropylmalate/(R)-2-methylmalate dehydratase small subunit: leuD (NQ560_10725). Then: (2R,3S)-3-Isopropylmalate <=> 2-Isopropylmaleate + H2O (R04001, EC 4.2.1.33). Catalysed by 3-isopropylmalate/(R)-2-methylmalate dehydratase large subunit: leuC; 3-isopropylmalate/(R)-2-methylmalate dehydratase small subunit: leuD.
3) (2R,3S)-3-Isopropylmalate => 4-Methyl-2-oxopentanoate. (2R,3S)-3-Isopropylmalate + NAD+ <=> (2S)-2-Isopropyl-3-oxosuccinate + NADH + H+ (R04426, EC 1.1.1.85). Catalysed by 3-isopropylmalate dehydrogenase: leuB (NQ560_08905). Then: 4-Methyl-2-oxopentanoate + CO2 <=> (2S)-2-Isopropyl-3-oxosuccinate (R01652). Non-enzymatic.

[Reaction sequence 5]
1) D-Glucose 1-phosphate <=> dTDP-glucose. dTTP + D-Glucose 1-phosphate <=> Diphosphate + dTDP-glucose (R02328, EC 2.7.7.24). Catalysed by glucose-1-phosphate thymidylyltransferase: rfbA (NQ560_05815).
2) dTDP-glucose <=> dTDP-4-oxo-6-deoxy-D-glucose. dTDP-glucose <=> dTDP-4-oxo-6-deoxy-D-glucose + H2O (R06513, EC 4.2.1.46). Catalysed by dTDP-glucose 4,6-dehydratase: rfbB (NQ560_05820).
3) dTDP-4-oxo-6-deoxy-D-glucose <=> dTDP-4-dehydro-beta-L-rhamnose (R06514, EC 5.1.3.13). Catalysed by dTDP-4-dehydrorhamnose 3,5-epimerase: rfbC (NQ560_05830).
4) dTDP-4-dehydro-beta-L-rhamnose <=> dTDP-L-rhamnose. dTDP-L-rhamnose + NADP+ <=> dTDP-4-dehydro-beta-L-rhamnose + NADPH + H+ (R02777, EC 1.1.1.133). Catalysed by dTDP-4-dehydrorhamnose reductase: rfbD (NQ560_05825).

[Reaction sequence 6]
1) L-Serine <=> O-Acetyl-L-serine. L-Serine + Acetyl-CoA <=> O-Acetyl-L-serine + CoA (R00586, EC 2.3.1.30). Catalysed by serine O-acetyltransferase: cysE (NQ560_06675).
2) O-Acetyl-L-serine + Hydrogen sulfide <=> L-Cysteine. O-Acetyl-L-serine + Hydrogen sulfide <=> L-Cysteine + Acetate (R00897, EC 2.5.1.47). Catalysed by cysteine synthase: cysK (NQ560_10750).

[Reaction sequence 7 (genes listed for only part of it)]
1) D-Glyceraldehyde 3-phosphate + Pyruvate <=> 1-Deoxy-D-xylulose 5-phosphate. Pyruvate + D-Glyceraldehyde 3-phosphate <=> 1-Deoxy-D-xylulose 5-phosphate + CO2 (R05636, EC 2.2.1.7). Catalysed by 1-deoxy-D-xylulose-5-phosphate synthase: dxs (NQ560_08485), NQ560_13435.
2) 1-Deoxy-D-xylulose 5-phosphate <=> 2-C-Methyl-D-erythritol 4-phosphate. 2-C-Methyl-D-erythritol 4-phosphate + NADP+ <=> 1-Deoxy-D-xylulose 5-phosphate + NADPH + H+ (R05688, EC 1.1.1.267). Catalysed by 1-deoxy-D-xylulose-5-phosphate reductoisomerase: NQ560_09270.
3) 2-C-Methyl-D-erythritol 4-phosphate <=> 4-(Cytidine 5'-diphospho)-2-C-methyl-D-erythritol. 2-C-Methyl-D-erythritol 4-phosphate + CTP <=> 4-(Cytidine 5'-diphospho)-2-C-methyl-D-erythritol + Diphosphate (R05633, EC 2.7.7.60). Catalysed by 2-C-methyl-D-erythritol 4-phosphate cytidylyltransferase: ispD (NQ560_02425).
4) 4-(Cytidine 5'-diphospho)-2-C-methyl-D-erythritol <=> 2-Phospho-4-(cytidine 5'-diphospho)-2-C-methyl-D-erythritol. 4-(Cytidine 5'-diphospho)-2-C-methyl-D-erythritol + ATP <=> 2-Phospho-4-(cytidine 5'-diphospho)-2-C-methyl-D-erythritol + ADP (R05634, EC 2.7.1.148). Catalysed by 4-diphosphocytidyl-2-C-methyl-D-erythritol kinase: ispE (NQ560_13335).
5) 2-Phospho-4-(cytidine 5'-diphospho)-2-C-methyl-D-erythritol <=> 2-C-Methyl-D-erythritol 2,4-cyclodiphosphate. 2-Phospho-4-(cytidine 5'-diphospho)-2-C-methyl-D-erythritol <=> 2-C-Methyl-D-erythritol 2,4-cyclodiphosphate + CMP (R05637, EC 4.6.1.12). Catalysed by 2-C-methyl-D-erythritol 2,4-cyclodiphosphate synthase: ispF (NQ560_06660).
6) 2-C-Methyl-D-erythritol 2,4-cyclodiphosphate <=> 1-Hydroxy-2-methyl-2-butenyl 4-diphosphate. 2-C-Methyl-D-erythritol 2,4-cyclodiphosphate + 2 Reduced ferredoxin <=> 1-Hydroxy-2-methyl-2-butenyl 4-diphosphate + H2O + 2 Oxidized ferredoxin (R08689, EC 1.17.7.1). Catalysed by (E)-4-hydroxy-3-methylbut-2-enyl-diphosphate synthase: ispG (NQ560_11160). Alternatively: 1-Hydroxy-2-methyl-2-butenyl 4-diphosphate + H2O + Oxidized flavodoxin <=> 2-C-Methyl-D-erythritol 2,4-cyclodiphosphate + Reduced flavodoxin (R10859, EC 1.17.7.3). Catalysed by (E)-4-hydroxy-3-methylbut-2-enyl-diphosphate synthase: ispG.
7) 1-Hydroxy-2-methyl-2-butenyl 4-diphosphate <=> Isopentenyl diphosphate. 1-Hydroxy-2-methyl-2-butenyl 4-diphosphate + 2 Reduced ferredoxin + 2 H+ <=> Isopentenyl diphosphate + 2 Oxidized ferredoxin + H2O (R05884, EC 1.17.7.4). Catalysed by 4-hydroxy-3-methylbut-2-en-1-yl diphosphate reductase: ispH (NQ560_07250).
8) Isopentenyl diphosphate <=> Dimethylallyl diphosphate. Reaction R01123. No gene is listed for this step.

[Reaction sequence 8 (genes listed for only part of it)]
1) Phosphoenolpyruvate + D-Erythrose 4-phosphate <=> 2-Dehydro-3-deoxy-D-arabino-heptonate 7-phosphate. Phosphoenolpyruvate + D-Erythrose 4-phosphate + H2O <=> 2-Dehydro-3-deoxy-D-arabino-heptonate 7-phosphate + Orthophosphate (R01826, EC 2.5.1.54). Catalysed by 3-deoxy-7-phosphoheptulonate synthase: NQ560_11175; 3-deoxy-7-phosphoheptulonate synthase: aroF (NQ560_00550).
2) 2-Dehydro-3-deoxy-D-arabino-heptonate 7-phosphate <=> 3-Dehydroquinate. 2-Dehydro-3-deoxy-D-arabino-heptonate 7-phosphate <=> 3-Dehydroquinate + Orthophosphate (R03083, EC 4.2.3.4). Catalysed by 3-dehydroquinate synthase: aroB (NQ560_00545).
3) 3-Dehydroquinate <=> 3-Dehydroshikimate. 3-Dehydroquinate <=> 3-Dehydroshikimate + H2O (R03084, EC 4.2.1.10). Catalysed by 3-dehydroquinate dehydratase I: aroD (NQ560_13675).
4) 3-Dehydroshikimate <=> Shikimate. Reaction R02413. No gene is listed for this step.
5) Shikimate <=> Shikimate 3-phosphate. ATP + Shikimate <=> ADP + Shikimate 3-phosphate (R02412, EC 2.7.1.71). Catalysed by shikimate kinase: NQ560_00695.
6) Shikimate 3-phosphate <=> 5-O-(1-Carboxyvinyl)-3-phosphoshikimate. Phosphoenolpyruvate + Shikimate 3-phosphate <=> Orthophosphate + 5-O-(1-Carboxyvinyl)-3-phosphoshikimate (R03460, EC 2.5.1.19). Catalysed by 3-phosphoshikimate 1-carboxyvinyltransferase: aroA (NQ560_10440).
7) 5-O-(1-Carboxyvinyl)-3-phosphoshikimate <=> Chorismate. 5-O-(1-Carboxyvinyl)-3-phosphoshikimate <=> Chorismate + Orthophosphate (R01714, EC 4.2.3.5). Catalysed by chorismate synthase: aroC (NQ560_08945).

[Reaction sequence 9 (genes listed for only part of it)]
1) GTP <=> 2,5-Diamino-6-(5-phospho-D-ribosylamino)pyrimidin-4(3H)-one. GTP + 4 H2O <=> Formate + 2,5-Diamino-6-(5-phospho-D-ribosylamino)pyrimidin-4(3H)-one + 2 Orthophosphate (R00425, EC 3.5.4.25). Catalysed by 3,4-dihydroxy 2-butanone 4-phosphate synthase / GTP cyclohydrolase II: NQ560_04290.
2) 2,5-Diamino-6-(5-phospho-D-ribosylamino)pyrimidin-4(3H)-one <=> 5-Amino-6-(5'-phosphoribosylamino)uracil. 2,5-Diamino-6-(5-phospho-D-ribosylamino)pyrimidin-4(3H)-one + H2O <=> 5-Amino-6-(5'-phosphoribosylamino)uracil + Ammonia (R03459, EC 3.5.4.26). Catalysed by diaminohydroxyphosphoribosylaminopyrimidine deaminase / 5-amino-6-(5-phosphoribosylamino)uracil reductase: ribD (NQ560_04280).
3) 5-Amino-6-(5'-phosphoribosylamino)uracil <=> 5-Amino-6-(5'-phospho-D-ribitylamino)uracil. 5-Amino-6-(5'-phospho-D-ribitylamino)uracil + NADP+ <=> 5-Amino-6-(5'-phosphoribosylamino)uracil + NADPH + H+ (R03458, EC 1.1.1.193). Catalysed by diaminohydroxyphosphoribosylaminopyrimidine deaminase / 5-amino-6-(5-phosphoribosylamino)uracil reductase: ribD.
4) 5-Amino-6-(5'-phospho-D-ribitylamino)uracil <=> 5-Amino-6-(1-D-ribitylamino)uracil. Reaction R07280. No gene is listed for this step.
5) New starting compound: D-Ribulose 5-phosphate <=> L-3,4-Dihydroxybutan-2-one 4-phosphate. D-Ribulose 5-phosphate <=> L-3,4-Dihydroxybutan-2-one 4-phosphate + Formate (R07281, EC 4.1.99.12). Catalysed by 3,4-dihydroxy 2-butanone 4-phosphate synthase / GTP cyclohydrolase II: NQ560_04290.
6) 5-Amino-6-(1-D-ribitylamino)uracil + L-3,4-Dihydroxybutan-2-one 4-phosphate <=> 6,7-Dimethyl-8-(D-ribityl)lumazine. 5-Amino-6-(1-D-ribitylamino)uracil + L-3,4-Dihydroxybutan-2-one 4-phosphate <=> 6,7-Dimethyl-8-(D-ribityl)lumazine + 2 H2O + Orthophosphate (R04457, EC 2.5.1.78). Catalysed by 6,7-dimethyl-8-ribityllumazine synthase: ribE (NQ560_04295).
7) 6,7-Dimethyl-8-(D-ribityl)lumazine <=> Riboflavin. 2 6,7-Dimethyl-8-(D-ribityl)lumazine <=> Riboflavin + 5-Amino-6-(1-D-ribitylamino)uracil (R00066, EC 2.5.1.9). Catalysed by riboflavin synthase: ribE (NQ560_04285).
8) Riboflavin <=> FMN. Reaction R00549. No gene is listed for this step.
9) FMN <=> FAD. Reaction R00161. No gene is listed for this step.

[Reaction sequence 10 (genes listed for only part of it)]
1) 5-Phospho-alpha-D-ribose 1-diphosphate <=> 1-(5-Phospho-D-ribosyl)-ATP. 1-(5-Phospho-D-ribosyl)-ATP + Diphosphate <=> ATP + 5-Phospho-alpha-D-ribose 1-diphosphate (R01071, EC 2.4.2.17). Catalysed by ATP phosphoribosyltransferase: hisG (NQ560_07455); ATP phosphoribosyltransferase regulatory subunit: hisZ (NQ560_07450).
2) 1-(5-Phospho-D-ribosyl)-ATP <=> Phosphoribosyl-AMP. Reaction R04035. No gene is listed for this step.
3) Phosphoribosyl-AMP <=> 5-(5-Phospho-D-ribosylaminoformimino)-1-(5-phosphoribosyl)-imidazole-4-carboxamide. Reaction R04037. No gene is listed for this step.
4) 5-(5-Phospho-D-ribosylaminoformimino)-1-(5-phosphoribosyl)-imidazole-4-carboxamide <=> N-(5'-Phospho-D-1'-ribulosylformimino)-5-amino-1-(5''-phospho-D-ribosyl)-4-imidazolecarboxamide. Reaction R04640. No gene is listed for this step.
5) N-(5'-Phospho-D-1'-ribulosylformimino)-5-amino-1-(5''-phospho-D-ribosyl)-4-imidazolecarboxamide <=> D-erythro-1-(Imidazol-4-yl)glycerol 3-phosphate. N-(5'-Phospho-D-1'-ribulosylformimino)-5-amino-1-(5''-phospho-D-ribosyl)-4-imidazolecarboxamide + L-Glutamine <=> D-erythro-1-(Imidazol-4-yl)glycerol 3-phosphate + 1-(5'-Phosphoribosyl)-5-amino-4-imidazolecarboxamide + L-Glutamate (R04558, EC 4.3.2.10). Catalysed by imidazole glycerol-phosphate synthase subunit HisF: hisF (NQ560_11545); imidazole glycerol-phosphate synthase subunit HisH: hisH (NQ560_11550).
6) D-erythro-1-(Imidazol-4-yl)glycerol 3-phosphate <=> 3-(Imidazol-4-yl)-2-oxopropyl phosphate. D-erythro-1-(Imidazol-4-yl)glycerol 3-phosphate <=> 3-(Imidazol-4-yl)-2-oxopropyl phosphate + H2O (R03457, EC 4.2.1.19). Catalysed by imidazoleglycerol-phosphate dehydratase: hisB (NQ560_07465).
7) 3-(Imidazol-4-yl)-2-oxopropyl phosphate <=> L-Histidinol phosphate. L-Histidinol phosphate + 2-Oxoglutarate <=> 3-(Imidazol-4-yl)-2-oxopropyl phosphate + L-Glutamate (R03243, EC 2.6.1.9). Catalysed by histidinol-phosphate aminotransferase: hisC (NQ560_11185).
8) L-Histidinol phosphate <=> L-Histidinol. Reaction R03013. No gene is listed for this step.
9) L-Histidinol <=> L-Histidinal. L-Histidinol + NAD+ <=> L-Histidinal + NADH + H+ (R03012, EC 1.1.1.23). Catalysed by histidinol dehydrogenase: hisD (NQ560_07460).
10) L-Histidinal <=> L-Histidine. L-Histidinal + H2O + NAD+ <=> L-Histidine + NADH + H+ (R01163, EC 1.1.1.23). Catalysed by histidinol dehydrogenase: hisD.

[Reaction sequence 11 (genes listed for only part of it)]
1) Ammonia <=> L-Glutamine. ATP + L-Glutamate + Ammonia <=> ADP + Orthophosphate + L-Glutamine (R00253, EC 6.3.1.2). Catalysed by glutamine synthetase: NQ560_00865, NQ560_04120.
2) L-Glutamine <=> Carbamoyl phosphate. 2 ATP + L-Glutamine + HCO3- + H2O <=> 2 ADP + Orthophosphate + L-Glutamate + Carbamoyl phosphate (R00575, EC 6.3.5.5). Catalysed by carbamoyl-phosphate synthase large subunit: carB (NQ560_09235); carbamoyl-phosphate synthase small subunit: NQ560_09240.
3) Carbamoyl phosphate <=> L-Citrulline. Carbamoyl phosphate + L-Ornithine <=> Orthophosphate + L-Citrulline (R01398, EC 2.1.3.3). Catalysed by ornithine carbamoyltransferase: argF (NQ560_13925).
4) L-Citrulline <=> N-(L-Arginino)succinate. ATP + L-Citrulline + L-Aspartate <=> AMP + Diphosphate + N-(L-Arginino)succinate (R01954, EC 6.3.4.5). Catalysed by argininosuccinate synthase: NQ560_04340.
5) N-(L-Arginino)succinate <=> L-Arginine. N-(L-Arginino)succinate <=> Fumarate + L-Arginine (R01086, EC 4.3.2.1). Catalysed by argininosuccinate lyase: argH (NQ560_07130).
6) L-Arginine <=> CO2 + Ammonia. Reaction R13308. No gene is listed for this step.

[Reaction sequence 12]
1) Dimethylallyl diphosphate + Isopentenyl diphosphate <=> Geranyl diphosphate. Dimethylallyl diphosphate + Isopentenyl diphosphate <=> Diphosphate + Geranyl diphosphate (R01658, EC 2.5.1.1). Catalysed by geranylgeranyl diphosphate synthase, type II: NQ560_08490.
2) Geranyl diphosphate + Isopentenyl diphosphate <=> trans,trans-Farnesyl diphosphate. Geranyl diphosphate + Isopentenyl diphosphate <=> Diphosphate + trans,trans-Farnesyl diphosphate (R02003, EC 2.5.1.10). Catalysed by geranylgeranyl diphosphate synthase, type II: NQ560_08490.
3) trans,trans-Farnesyl diphosphate + Isopentenyl diphosphate <=> Geranylgeranyl diphosphate. trans,trans-Farnesyl diphosphate + Isopentenyl diphosphate <=> Diphosphate + Geranylgeranyl diphosphate (R02061, EC 2.5.1.29). Catalysed by geranylgeranyl diphosphate synthase, type II: NQ560_08490.

[Reaction sequence 13 (genes listed for only part of it)]
1) D-Glucose 1-phosphate <=> ADP-glucose. ATP + D-Glucose 1-phosphate <=> Diphosphate + ADP-glucose (R00948, EC 2.7.7.27). Catalysed by glucose-1-phosphate adenylyltransferase: NQ560_06225, glgD (NQ560_14380), NQ560_14385.
2) ADP-glucose <=> Amylose. ADP-glucose + Amylose <=> ADP + Amylose (R02421, EC 2.4.1.21). Catalysed by starch synthase: NQ560_00530, glgA (NQ560_08445).
3) Amylose <=> Starch (R02110, EC 2.4.1.18). Catalysed by 1,4-alpha-glucan branching enzyme: glgB (NQ560_14605).
4) Starch <=> Maltodextrin. Reaction R11261. No gene is listed for this step.
5) Maltodextrin <=> 1-alpha-D-[(1->4)-alpha-D-Glucosyl](n-1)-alpha-D-glucopyranoside. Reaction R01824. No gene is listed for this step.
6) 1-alpha-D-[(1->4)-alpha-D-Glucosyl](n-1)-alpha-D-glucopyranoside <=> alpha,alpha-Trehalose. Reaction R11256. No gene is listed for this step.

[Further reactions]
* L-Glutamate <=> L-Glutamyl-tRNA(Glu). tRNA(Glu) + L-Glutamate + ATP <=> L-Glutamyl-tRNA(Glu) + Diphosphate + AMP (R05578, EC 6.1.1.17). Catalysed by glutamyl-tRNA synthetase: gltX (NQ560_09085).
* Porphobilinogen <=> Hydroxymethylbilane. 4 Porphobilinogen + H2O <=> Hydroxymethylbilane + 4 Ammonia (R00084, EC 2.5.1.61). Catalysed by hydroxymethylbilane synthase: hemC (NQ560_04645).
* Uroporphyrinogen III <=> Coproporphyrinogen III. Uroporphyrinogen III <=> Coproporphyrinogen III + 4 CO2 (R03197, EC 4.1.1.37). Catalysed by uroporphyrinogen decarboxylase: NQ560_10620.
* 2-Phosphoglycolate <=> Glycolate. 2-Phosphoglycolate + H2O <=> Glycolate + Orthophosphate (R01334, EC 3.1.3.18). Catalysed by phosphoglycolate phosphatase: NQ560_06190, NQ560_08185.
* Glycine <=> L-Serine. 5,10-Methylenetetrahydrofolate + Glycine + H2O <=> Tetrahydrofolate + L-Serine (R00945, EC 2.1.2.1). Catalysed by glycine hydroxymethyltransferase: NQ560_00190, NQ560_06080.
* Glycine <=> Ammonia. Glycine + Tetrahydrofolate + NAD+ <=> 5,10-Methylenetetrahydrofolate + Ammonia + CO2 + NADH + H+ (R01221, EC 1.4.1.27). Catalysed by glycine cleavage system P protein (glycine dehydrogenase) subunit 1: gcvPA (NQ560_00205), gcvPA (NQ560_11285); glycine cleavage system P protein (glycine dehydrogenase) subunit 2: gcvPB (NQ560_00210), gcvPB (NQ560_11280); dihydrolipoyl dehydrogenase: lpdA (NQ560_00220); glycine cleavage system T protein (aminomethyltransferase): gcvT (NQ560_00195); glycine cleavage system H protein: gcvH (NQ560_00200).
* Anthraniloyl-CoA <=> 2-Methylquinolin-4-ol. Anthraniloyl-CoA + 2 Malonyl-CoA <=> 2-Methylquinolin-4-ol + 3 CO2 + 3 CoA (R12049, EC 2.3.1.-). Catalysed by acyl carrier protein: acpP (NQ560_08010), acpP (NQ560_13520).
* Indoleglycerol phosphate <=> Indole. Indoleglycerol phosphate <=> Indole + D-Glyceraldehyde 3-phosphate (R02340, EC 4.2.1.20). Catalysed by tryptophan synthase alpha chain: trpA (NQ560_02195).
* L-Methionine <=> S-Adenosyl-L-methionine. Orthophosphate + Diphosphate + S-Adenosyl-L-methionine <=> ATP + L-Methionine + H2O (R00177, EC 2.5.1.6). Catalysed by S-adenosylmethionine synthetase: metK (NQ560_00705).
* Acetyl-CoA + Oxaloacetate <=> Citrate. Citrate + CoA <=> Acetyl-CoA + H2O + Oxaloacetate (R00351, EC 2.3.3.1, 2.3.3.5). Catalysed by citrate synthase: NQ560_00480, NQ560_04900.
* Citrate <=> cis-Aconitate. Citrate <=> cis-Aconitate + H2O (R01325, EC 4.2.1.3). Catalysed by aconitate hydratase: NQ560_14625.
* cis-Aconitate <=> Isocitrate. Isocitrate <=> cis-Aconitate + H2O (R01900, EC 4.2.1.3). Catalysed by aconitate hydratase: NQ560_14625.
* Indoleglycerol phosphate <=> L-Tryptophan. L-Serine + Indoleglycerol phosphate <=> L-Tryptophan + D-Glyceraldehyde 3-phosphate + H2O (R02722, EC 4.2.1.20). Catalysed by tryptophan synthase alpha chain: trpA.
* 2-Dehydropantoate <=> (R)-Pantoate. (R)-Pantoate + NADP+ <=> 2-Dehydropantoate + NADPH + H+ (R02472, EC 1.1.1.169). Catalysed by 2-dehydropantoate 2-reductase: NQ560_10010, NQ560_13785.
* Chorismate <=> Prephenate (R01715, EC 5.4.99.5). Catalysed by chorismate mutase / prephenate dehydratase: pheA (NQ560_08825).
* Prephenate <=> Phenylpyruvate. Prephenate <=> Phenylpyruvate + H2O + CO2 (R01373, EC 4.2.1.51). Catalysed by chorismate mutase / prephenate dehydratase: pheA.
* Phenylpyruvate <=> L-Phenylalanine. L-Phenylalanine + 2-Oxoglutarate <=> Phenylpyruvate + L-Glutamate (R00694, EC 2.6.1.1, 2.6.1.9). Catalysed by histidinol-phosphate aminotransferase: hisC; aspartate aminotransferase: NQ560_11190.

Name of this pathway: Biosynthesis of secondary metabolites - Dorea formicigenerans
KEGG pathway dfm01110
Class: Pathway map
